1358.0 (lanl/friendlyNets): Vitamin B6 metabolism
Organism: Lactococcus lactis
4 reactions and 3 genes.
The model file names no subsystems; reactions are grouped by the subsystem or pathway that their identifiers have in BiGG, VMH, KEGG or MetaCyc, so a group may be only a fragment of its pathway.

reaction | equation | compartment | EC | gene rule | PMID
ATP:pyridoxal 5'-phosphotransferase | Pyridoxal + ATP → Pyridoxal phosphate + ADP + H+ | cytosol | 2.7.1.35 | WP_109990664.1 | -
O-Phospho-4-hydroxy-L-threonine phospho-lyase (adding water) | 4-(Phosphonooxy)-threonine + H2O → 4-Hydroxy-L-threonine + Phosphate | cytosol | 4.2.3.1 | WP_003129976.1 | -
ATP:pyridoxal 5'-phosphotransferase | PM + ATP → Pyridoxamine phosphate + ADP + H+ | cytosol | 2.7.1.35 | WP_109990664.1 | -
O-Phospho-4-hydroxy-L-threonine:2-oxoglutarate aminotransferase | 2-Oxoglutarate + 4-(Phosphonooxy)-threonine ⇌ 2-Oxo-3-hydroxy-4-phosphobutanoate + L-Glutamate | cytosol | 2.6.1.52 | WP_058211554.1 | -

Genes: WP_109990664.1, WP_003129976.1, WP_058211554.1